KBase model GCF_000218545.1: One carbon pool by folate
Organism: Cellulomonas gilvus ATCC 13127
7 reactions and 6 genes.
The model file names no subsystems; reactions are grouped by the subsystem or pathway that their identifiers have in BiGG, VMH, KEGG or MetaCyc, so a group may be only a fragment of its pathway.

reaction | equation | compartment | EC | gene rule | PMID
rxn00910_c0: 5-methyltetrahydrofolate:NADP+ oxidoreductase | NADP + 5-Methyltetrahydrofolate <=> NADPH + H+ + 5-10-Methylenetetrahydrofolate | cytosol | 1.5.1.20 | CELGI_RS00480 | -
rxn00907_c0: 5,10-methylenetetrahydrofolate:NADP+ oxidoreductase | NADP + 5-10-Methylenetetrahydrofolate <=> NADPH + 5-10-Methenyltetrahydrofolate | cytosol | 1.5.1.5 | CELGI_RS04830 | -
rxn01211_c0: 5,10-Methenyltetrahydrofolate 5-hydrolase(decyclizing) | H2O + 5-10-Methenyltetrahydrofolate <=> H+ + 10-Formyltetrahydrofolate | cytosol | 3.5.4.9 | CELGI_RS04830 | -
rxn04954_c0: 5-methyltetrahydrofolate:NAD+ oxidoreductase | NAD + 5-Methyltetrahydrofolate <=> NADH + H+ + 5-10-Methylenetetrahydrofolate | cytosol | 1.5.1.20 | CELGI_RS00480 | -
rxn01653_c0: 5-Formyltetrahydrofolate cyclo-ligase (ADP-forming) | ATP + 5-Formyltetrahydrofolate => ADP + Phosphate + 5-10-Methenyltetrahydrofolate | cytosol | 6.3.3.2 | CELGI_RS02860 | -
rxn00686_c0: 5,6,7,8-Tetrahydrofolate:NADP+ oxidoreductase | NADP + Tetrahydrofolate <=> NADPH + H+ + Dihydrofolate | cytosol | 1.5.1.3 | CELGI_RS14955 and CELGI_RS10390 and CELGI_RS09455 | -
rxn01602_c0: Dihydrofolate:NADP+ oxidoreductase | NADP + Dihydrofolate <=> NADPH + H+ + Folate | cytosol | 1.5.1.3 | CELGI_RS14955 and CELGI_RS10390 and CELGI_RS09455 | -

Genes: CELGI_RS00480, CELGI_RS04830, CELGI_RS02860, CELGI_RS14955, CELGI_RS10390, CELGI_RS09455